One subsystem of AGORA2 Helicobacter pylori CPY6261, a genome-scale metabolic model of Helicobacter pylori CPY6261, version 2.01: 9 reactions and 6 genes.
Reactions are grouped by the subsystem they have in other AGORA2 strains.

- Acetyl-CoA + Butanoyl-CoA <-> 3-Oxohexanoyl-CoA + Coenzyme A in the cytoplasm. acetyl-CoA C-acyltransferase (butanoyl-CoA) (r) (EC 2.3.1.16), encoded by DV55_RS09400 or DV55_RS09400 or WP_001006901.1. MetaNetX MNXR343.
- Acetyl-CoA + Hexanoyl-CoA (n-C6:0CoA) <-> 3-Oxooctanoyl-CoA + Coenzyme A in the cytoplasm. acetyl-CoA C-acyltransferase (hexanoyl-CoA) (r) (EC 2.3.1.16), encoded by DV55_RS09400. MetaNetX MNXR344.
- Acetyl-CoA + Octanoyl-CoA (n-C8:0CoA) <-> 3-Oxodecanoyl-CoA + Coenzyme A in the cytoplasm. acetyl-CoA C-acyltransferase (octanoyl-CoA) (r) (EC 2.3.1.16), encoded by DV55_RS09400. MetaNetX MNXR345.
- Acetyl-CoA + Decanoyl-CoA (n-C10:0CoA) <-> 3-Oxododecanoyl-CoA + Coenzyme A in the cytoplasm. acetyl-CoA C-acyltransferase (decanoyl-CoA) (r) (EC 2.3.1.16), encoded by DV55_RS09400. MetaNetX MNXR346.
- Acetyl-CoA + Dodecanoyl-CoA (n-C12:0CoA) <-> 3-Oxotetradecanoyl-CoA + Coenzyme A in the cytoplasm. acetyl-CoA C-acyltransferase (dodecanoyl-CoA) (r) (EC 2.3.1.16), encoded by DV55_RS09400. MetaNetX MNXR347.
- Acetyl-CoA + Tetradecanoyl-CoA (n-C14:0CoA) <-> 3-oxopalmitoyl-CoA(4-) + Coenzyme A in the cytoplasm. acetyl-CoA C-acyltransferase (tetradecanoyl-CoA) (r) (EC 2.3.1.16), encoded by DV55_RS09400. MetaNetX MNXR348.
- Water + O-Acylcarnitine <-> R total + L-Carnitine + proton in the cytoplasm. O-Acylcarnitine acylhydrolase, encoded by WP_000542216.1.
- acyl carrier protein + Acetyl-CoA <-> Acetyl-ACP + Coenzyme A in the cytoplasm. Acetyl Coenzyme A Acp Transacylase (EC 2.3.1.38), encoded by DV55_RS04615 and DV55_RS08915. MetaNetX MNXR35617.
- O2 + Palmitoyl-CoA (n-C16:0CoA) + All-trans-Retinol -> Retinyl Palmitate + Coenzyme A + Water in the cytoplasm. Palmitoyl-CoA:retinol O-acyltransferase, encoded by DV55_RS09650.

Genes: DV55_RS09400, WP_001006901.1, WP_000542216.1, DV55_RS04615, DV55_RS08915, DV55_RS09650

Subsystem: Fatty acid oxidation